Gut microbiome atlas model msp_1187: Pentose and glucuronate interconversions
Organism: [Firmicutes] bacterium CIM:MAG 721 / [Bacillus] sp. CAG:988 (metagenomic species pangenome msp_1187)
3 reactions.
The model file names no subsystems; reactions are grouped by the subsystem or pathway that their identifiers have in BiGG, VMH, KEGG or MetaCyc, so a group may be only a fragment of its pathway.

1. ATP:D-ribulose 5-phosphotransferase, EC 2.7.1.16, 2.7.1.47
   ATP + D-Ribulose -> ADP + D-Ribulose5-phosphate  (cytosol)

2. ATP:D-xylulose 5-phosphotransferase, EC 2.7.1.17
   ATP + D-Lyxulose -> ADP + D-Xylulose5-phosphate  (cytosol)

3. ATP:L-ribulose 5-phosphotransferase, EC 2.7.1.16
   ATP + L-Ribulose -> ADP + L-ribulose-5-phosphate  (cytosol)